Zeatin biosynthesis in an organism or community that the file does not name
Subsystem of C4GEM_v3 (hageman/DigiGEM), a genome-scale metabolic model of an organism or community that the file does not name. It holds 7 reactions.

reaction | equation | compartment | EC | gene rule | PMID
R08051_c: ATIPT6 (Arabidopsis thaliana isopentenyltransferase 6); adenylate dimethylallyltransferase  [SP:tr:Q9C6L1_ARATH] | ATP + Dimethylallyl diphosphate -> Isopentenyladenosine-5'-triphosphate + Pyrophosphate | cytosol | - | - | -
R08053_c: CYP735A2 (cytochrome P450, family 735, subfamily A, polypeptide 2); oxygen binding  [SP:tr:Q9ZW95_ARATH] | Isopentenyladenosine-5'-triphosphate + Oxygen + Reduced flavoprotein -> H2O + Oxidized flavoprotein + trans-Zeatin riboside triphosphate | cytosol | - | - | -
R08052_c: ATIPT6 (Arabidopsis thaliana isopentenyltransferase 6); adenylate dimethylallyltransferase  [SP:tr:Q9C6L1_ARATH] | ADP + Dimethylallyl diphosphate -> Isopnetenyladenosine-5'-diphosphate + Pyrophosphate | cytosol | - | - | -
R08054_c: CYP735A2 (cytochrome P450, family 735, subfamily A, polypeptide 2); oxygen binding  [SP:tr:Q9ZW95_ARATH] | Isopnetenyladenosine-5'-diphosphate + Oxygen + Reduced flavoprotein -> H2O + Oxidized flavoprotein + trans-Zeatin riboside diphosphate | cytosol | - | - | -
R08055_c: CYP735A2 (cytochrome P450, family 735, subfamily A, polypeptide 2); oxygen binding  [SP:tr:Q9ZW95_ARATH] | N6-(delta2-Isopentenyl)-adenosine 5'-monophosphate + Oxygen + Reduced flavoprotein -> H2O + Oxidized flavoprotein + trans-Zeatin riboside monophosphate | cytosol | - | - | -
R08075_c: UGT76C2 (UDP-glucosyl transferase 76C2); UDP-glycosyltransferase/ transferase, transferring glycosyl groups  [SP:sp:CNGT2_ARATH] | UDP-glucose + Zeatin -> UDP + trans-Zeatin-7-beta-D-glucoside | cytosol | - | - | -
R08076_c: ATUGT85A1/UGT85A1 (UDP-GLUCOSYL TRANSFERASE 85A1); UDP-glycosyltransferase/ glucuronosyltransferase/ transferase, transferring glycosyl groups / transferase, transferring hexosyl groups  [SP:sp:COGT2_ARATH] | Dihydrozeatin + UDP-glucose -> Dihydrozeatin-O-glucoside + UDP | cytosol | - | - | -